Cardiolipin Biosynthesis CL(15:0/16:0/21:0/22:0) (SMP0204763)

Organism: Homo sapiens
Category: Metabolite Pathway / Metabolic

Summary
Cardiolipin (CL) is an important component of the inner mitochondrial membrane where it constitutes about 20% of the total lipid composition. It is essential for the optimal function of numerous enzymes that are involved in mitochondrial energy metabolism (Wikipedia). Cardiolipin biosynthesis occurs mainly in the mitochondria, but there also exists an alternative synthesis route for CDP-diacylglycerol that takes place in the endoplasmic reticulum. This second route may supplement this pathway. All membrane-localized enzymes are coloured dark green in the image. First, dihydroxyacetone phosphate (or glycerone phosphate) from glycolysis is used by the cytosolic enzyme glycerol-3-phosphate dehydrogenase [NAD(+)] to synthesize sn-glycerol 3-phosphate. Second, the mitochondrial outer membrane enzyme glycerol-3-phosphate acyltransferase esterifies an acyl-group to the sn-1 position of sn-glycerol 3-phosphate to form 1-acyl-sn-glycerol 3-phosphate (lysophosphatidic acid or LPA). Third, the enzyme 1-acyl-sn-glycerol-3-phosphate acyltransferase converts LPA into phosphatidic acid (PA or 1,2-diacyl-sn-glycerol 3-phosphate) by esterifying an acyl-group to the sn-2 position of the glycerol backbone. PA is then transferred to the inner mitochondrial membrane to continue cardiolipin synthesis. Fourth, magnesium-dependent phosphatidate cytidylyltransferase catalyzes the conversion of PA into CDP-diacylglycerol. Fifth, CDP-diacylglycerol--glycerol-3-phosphate 3-phosphatidyltransferase synthesizes phosphatidylglycerophosphate (PGP). Sixth, phosphatidylglycerophosphatase and protein-tyrosine phosphatase dephosphorylates PGP to form phosphatidylglycerol (PG). Last, cardiolipin synthase catalyzes the synthesis of cardiolipin by transferring a phosphatidyl group from a second CDP-diacylglycerol to PG. It requires a divalent metal cation cofactor.

References
PMID 16678169, PMID 21173190, PMID 22409430, PMID 18238778, PMID 24549054, PMID 7772607, PMID 14702039, PMID 17974005